Porphyrin metabolism - Bifidobacterium adolescentis BBMN23
KEGG pathway bado00860
Organism: Bifidobacterium adolescentis BBMN23 (Prokaryotes > Bacteria > Actinomycetota > Bifidobacterium)
Derived from the reference map by orthology, which does not show that the pathway is active here.
Only part of this genome's gene assignments is listed here.
Class: Metabolism > Metabolism of cofactors and vitamins

[Reactions]
  L-Glutamate => L-Glutamyl-tRNA(Glu). tRNA(Glu) + L-Glutamate + ATP <=> L-Glutamyl-tRNA(Glu) + Diphosphate + AMP (R05578, EC 6.1.1.17). Catalysed by glutamyl-tRNA synthetase: BBMN23_0201.
